# Cardiolipin Biosynthesis CL(10:0/i-13:0/i-17:0/i-22:0) (SMP0180974)

Organism: Homo sapiens
Category: Metabolic

## Description
Cardiolipin (CL) is an important component of the inner mitochondrial membrane where it constitutes about 20% of the total lipid composition. It is essential for the optimal function of numerous enzymes that are involved in mitochondrial energy metabolism (Wikipedia). Cardiolipin biosynthesis occurs mainly in the mitochondria, but there also exists an alternative synthesis route for CDP-diacylglycerol that takes place in the endoplasmic reticulum. This second route may supplement this pathway. All membrane-localized enzymes are coloured dark green in the image. First, dihydroxyacetone phosphate (or glycerone phosphate) from glycolysis is used by the cytosolic enzyme glycerol-3-phosphate dehydrogenase [NAD(+)] to synthesize sn-glycerol 3-phosphate. Second, the mitochondrial outer membrane enzyme glycerol-3-phosphate acyltransferase esterifies an acyl-group to the sn-1 position of sn-glycerol 3-phosphate to form 1-acyl-sn-glycerol 3-phosphate (lysophosphatidic acid or LPA). Third, the enzyme 1-acyl-sn-glycerol-3-phosphate acyltransferase converts LPA into phosphatidic acid (PA or 1,2-diacyl-sn-glycerol 3-phosphate) by esterifying an acyl-group to the sn-2 position of the glycerol backbone. PA is then transferred to the inner mitochondrial membrane to continue cardiolipin synthesis. Fourth, magnesium-dependent phosphatidate cytidylyltransferase catalyzes the conversion of PA into CDP-diacylglycerol. Fifth, CDP-diacylglycerol--glycerol-3-phosphate 3-phosphatidyltransferase synthesizes phosphatidylglycerophosphate (PGP). Sixth, phosphatidylglycerophosphatase and protein-tyrosine phosphatase dephosphorylates PGP to form phosphatidylglycerol (PG). Last, cardiolipin synthase catalyzes the synthesis of cardiolipin by transferring a phosphatidyl group from a second CDP-diacylglycerol to PG. It requires a divalent metal cation cofactor.

## References
PMID 16678169, PMID 21173190, PMID 22409430, PMID 18238778, PMID 16460752, PMID 24549054, PMID 7772607, PMID 14702039, PMID 17974005